Genome-scale metabolic model of Aspergillus oryzae (rpazuki/Organisms-Of-Interest): Taurine and hypotaurine metabolism
Organism: an organism or community that the file does not name
9 reactions and 8 genes.

reaction | equation | compartment | EC | gene rule | PMID
Spontaneous conversion | 3-sulfino-L-alanine => L-cysteate | cytosol | - | - | -
Glutamate decarboxylase | L-cysteate => CO2 + taurine | cytosol | 4.1.1.15 | AO090103000342 | -
Alpha-ketoglutarate-dependent taurine dioxygenase | 2-oxoglutarate + oxygen + taurine => aminoacetaldehyde + CO2 + H2S + succinate | cytosol | 1.14.11.17 | AO090009000076 | -
Alpha-ketoglutarate-dependent taurine dioxygenase | 2-oxoglutarate + oxygen + taurine => aminoacetaldehyde + CO2 + H2S + succinate | cytosol | 1.14.11.17 | AO090003000525 | -
Alpha-ketoglutarate-dependent taurine dioxygenase | 2-oxoglutarate + oxygen + taurine => aminoacetaldehyde + CO2 + H2S + succinate | cytosol | 1.14.11.17 | AO090023000531 | -
Alpha-ketoglutarate-dependent taurine dioxygenase | 2-oxoglutarate + oxygen + taurine => aminoacetaldehyde + CO2 + H2S + succinate | cytosol | 1.14.11.17 | AO090005001496 | -
Glutamate decarboxylase | L-cysteate => CO2 + taurine | cytosol | 4.1.1.15 | AO090005000539 | -
Glutamate decarboxylase | L-cysteate => CO2 + taurine | cytosol | 4.1.1.15 | AO090003000666 | -
Glutamate decarboxylase | L-cysteate => CO2 + taurine | cytosol | 4.1.1.15 | AO090005000704 | -